Starch and sucrose metabolism in an organism or community that the file does not name
Subsystem of modelseed (mishakula-group/BioEMMA_article), a genome-scale metabolic model of an organism or community that the file does not name. It holds 13 reactions and 12 genes.
The model file names no subsystems; reactions are grouped by the subsystem or pathway that their identifiers have in BiGG, VMH, KEGG or MetaCyc, so a group may be only a fragment of its pathway.

1. ATP:alpha-D-glucose-1-phosphate adenylyltransferase, EC 2.7.7.27
   ATP + Glucose-1-phosphate → PPi + ADPglucose  (cytosol)
   Genes: BJKHBEAE_02678

2. Trehalose-6-phosphate phosphohydrolase, EC 3.1.3.12
   H2O + Trehalose 6-phosphate → Phosphate + TRHL  (cytosol)
   Genes: BJKHBEAE_00093

3. alpha,alpha-Trehalose glucohydrolase, EC 3.2.1.28
   H2O + TRHL ⇌ 2 D-Glucose  (cytosol)
   Genes: BJKHBEAE_03037 or BJKHBEAE_01468 or BJKHBEAE_03037

4. Amylomaltase (maltotetraose), EC 2.4.1.25, 2.4.1.8, 3.2.1.20
   Maltose + Maltotetraose ⇌ D-Glucose + Maltopentaose  (cytosol)
   Genes: BJKHBEAE_02691

5. Maltose:phosphate 1-beta-D-glucosyltransferase, EC 2.4.1.8
   Phosphate + Maltose ⇌ D-Glucose + beta-D-Glucose 1-phosphate  (cytosol)
   Genes: BJKHBEAE_02680

6. Amylomaltase (maltopentaose), EC 2.4.1.25, 2.4.1.8, 3.2.1.20
   Maltose + Maltopentaose ⇌ D-Glucose + Maltohexaose  (cytosol)
   Genes: BJKHBEAE_02691

7. alpha,alpha-Trehalose-6-phosphate phosphoglucohydrolase, EC 3.2.1.122, 3.2.1.93
   H2O + Trehalose 6-phosphate ⇌ D-Glucose + D-glucose-6-phosphate  (cytosol)
   Genes: BJKHBEAE_02797

8. Amylomaltase (maltotriose), EC 2.4.1.25, 2.4.1.8, 3.2.1.20
   Maltose + Amylotriose ⇌ D-Glucose + Maltotetraose  (cytosol)
   Genes: BJKHBEAE_02691

9. Maltodextrin glucosidase (maltotriose), EC 2.4.1.8, 3.2.1.20
   H2O + Amylotriose ⇌ D-Glucose + Maltose  (cytosol)
   Genes: BJKHBEAE_02469

10. maltose glucohydrolase, EC 3.2.1.20
   H2O + Maltose → 2 D-Glucose  (cytosol)
   Genes: BJKHBEAE_02469

11. beta-D-Glucose 1-phosphate 1,6-phosphomutase, EC 5.4.2.6
   beta-D-Glucose 1-phosphate ⇌ beta-D-Glucose 6-phosphate  (cytosol)
   Genes: BJKHBEAE_02883

12. Maltose-6'-phosphate 6-phosphoglucohydrolase, EC 3.2.1.122
   H2O + maltose-6-phosphate → D-Glucose + D-glucose-6-phosphate  (cytosol)
   Genes: BJKHBEAE_02094 or BJKHBEAE_02093

13. cellobiose glucohydrolase, EC 3.2.1.21, 3.2.1.74
   H2O + CELB → 2 D-Glucose  (cytosol)
   Genes: BJKHBEAE_02607